One subsystem of AGORA2 Enterococcus casseliflavus ATCC 12755, a genome-scale metabolic model of Enterococcus casseliflavus ATCC 12755, version 2.01: 10 reactions and 12 genes.

- L-Aspartate 4-semialdehyde + Pyruvate <=> 4-hydroxy-tetrahydrodipicolinate + Water + proton in the cytosol. 4-hydroxy-tetrahydrodipicolinate synthase, encoded by 888066.3.147.peg or 888066.3.2410.peg or 888066.3.2815.peg or 888066.3.906.peg or 888066.3.907.peg.
- 4-hydroxy-tetrahydrodipicolinate + proton + Nicotinamide adenine dinucleotide - reduced <=> Water + Nicotinamide adenine dinucleotide + 2,3,4,5-Tetrahydrodipicolinate in the cytosol. 4-hydroxy-tetrahydrodipicolinate reductase, encoded by 888066.3.146.peg.
- L-glutamate + Water + proton + 2,3,4,5-Tetrahydrodipicolinate => LL-2,6-Diaminoheptanedioate + 2-Oxoglutarate in the cytosol. L,L-diaminopimelate aminotransferase (irreversible), encoded by 888066.3.145.peg.
- LL-2,6-Diaminoheptanedioate <=> meso-2,6-Diaminoheptanedioate in the cytosol. diaminopimelate epimerase (EC 5.1.1.7), encoded by g.3600.peg.58. MetaNetX MNXR1432.
- meso-2,6-Diaminoheptanedioate + proton => Carbon dioxide + L-lysine in the cytosol. diaminopimelate decarboxylase (EC 4.1.1.20), encoded by g.3600.peg.178. MetaNetX MNXR1430.
- proton + L-lysine => 1,5-Diaminopentane + Carbon dioxide in the cytosol. lysine decarboxylase (EC 4.1.1.18), no gene assigned. MetaNetX MNXR3346.
- 2-Oxoglutarate + N6-Acetyl-LL-2,6-diaminoheptanedioate <=> N Acetyl L 2 amino 6 oxopimelate + L-glutamate in the cytosol. Acetyl-L,L-diaminopimelate aminotransferase (EC 2.6.1.-), encoded by 888066.3.148.peg. MetaNetX MNXR36038.
- 2,3-Dihydrodipicolinate + proton + Nicotinamide adenine dinucleotide phosphate - reduced <=> Nicotinamide adenine dinucleotide phosphate + 2,3,4,5-Tetrahydrodipicolinate in the cytosol. Dihydrodipicolinate reductase (NADPH), reversible (EC 1.3.1.26), no gene assigned.
- N2-Acetyl-L-aminoadipyl-delta-phosphate + Nicotinamide adenine dinucleotide phosphate - reduced => N2-Acetyl-L-aminoadipate semialdehyde + Nicotinamide adenine dinucleotide phosphate + hydrogenphosphate in the cytosol. Lysine biosynthesis AAA pathway 2/AcetylCoA to Lysine, encoded by g.3600.peg.411. MetaNetX MNXR22677.
- Water + N6-Acetyl-LL-2,6-diaminoheptanedioate => LL-2,6-Diaminoheptanedioate + Acetate in the cytosol. N-acetyl-L,L-diaminopimelate deacetylase irreversible, encoded by 888066.3.150_17.peg.

Genes: 888066.3.145.peg, 888066.3.146.peg, 888066.3.147.peg, 888066.3.2410.peg, 888066.3.2815.peg, 888066.3.906.peg, 888066.3.907.peg, g.3600.peg.411, 888066.3.148.peg, 888066.3.150_17.peg, g.3600.peg.178, g.3600.peg.58

Subsystem: Lysine metabolism